Pseudomonas putida KT2440 (brsynth/rptools): seed:Pentose phosphate pathway/Glucose6P to Ribulose5P
Organism: Pseudomonas putida KT2440
5 reactions and 4 genes.

- D-glucopyranose 6-phosphate + NADP(+) -> H(+) + 6-phospho-D-glucono-1,5-lactone + NADPH in the cytoplasm. R2579B3B7 (EC 1.1.1.363, 1.1.1.49), encoded by Q88P31_PSEPK.
- H2O + 6-phospho-D-glucono-1,5-lactone -> H(+) + 6-phospho-D-gluconate in the cytoplasm. R3BABACC5 (EC 3.1.1.31), encoded by Q88P30_PSEPK.
- 6-phospho-D-gluconate + NADP(+) -> CO2 + D-ribulose 5-phosphate + NADPH in the cytoplasm. RE3198A0B (EC 1.1.1.351, 1.1.1.44), encoded by Q88FP6_PSEPK.
- D-ribulose 5-phosphate <-> D-xylulose 5-phosphate in the cytoplasm. R243773E7 (EC 5.1.3.1), encoded by Q88QS3_PSEPK.
- NADP(+) + beta-D-glucose 6-phosphate -> H(+) + 6-phospho-D-glucono-1,5-lactone + NADPH in the cytoplasm. RD7AE4A96 (EC 1.1.1.363, 1.1.1.49), encoded by Q88P31_PSEPK.

Genes: Q88QS3_PSEPK, Q88P31_PSEPK, Q88P30_PSEPK, Q88FP6_PSEPK